Glycolysis / Gluconeogenesis in Lactobacillus taiwanensis
Subsystem of Lactobacillus taiwanensis strain 609u (Tjmoutinho/Lactobacillus), a genome-scale metabolic model of Lactobacillus taiwanensis. It holds 17 reactions and 25 genes.
The model file names no subsystems; reactions are grouped by the subsystem or pathway that their identifiers have in BiGG, VMH, KEGG or MetaCyc, so a group may be only a fragment of its pathway.

- ATP + Oxaloacetate -> ADP + CO2 + Phosphoenolpyruvate in the cytosol. ATP:oxaloacetate carboxy-lyase (transphosphorylating;phosphoenolpyruvate-forming) (EC 4.1.1.49), encoded by 508451_._3_._peg_._1200.
- Oxaloacetate + ITP <-> CO2 + Phosphoenolpyruvate + IDP in the cytosol. ITP:oxaloacetate carboxy-lyase (adding ITP; phosphoenolpyruvate-forming) (EC 4.1.1.32), encoded by 508451_._3_._peg_._292.
- ATP + Pyruvate <-> ADP + Phosphoenolpyruvate + H+ in the cytosol. ATP:pyruvate 2-O-phosphotransferase (EC 2.7.1.40), encoded by 508451_._3_._peg_._1806.
- 2-Phospho-D-glycerate <-> H2O + Phosphoenolpyruvate in the cytosol. 2-phospho-D-glycerate hydro-lyase (phosphoenolpyruvate-forming) (EC 4.2.1.11), encoded by 508451_._3_._peg_._1082 or 508451_._3_._peg_._265 or 508451_._3_._peg_._449.
- H2O + Salicin-6P -> beta-D-Glucose 6-phosphate + Saligenin in the cytosol. Salicin 6-phosphate glucohydrolase (EC 3.2.1.86), encoded by (508451_._3_._peg_._1148 or 508451_._3_._peg_._1154 or 508451_._3_._peg_._1159 or 508451_._3_._peg_._2162) or (508451_._3_._peg_._1148 or 508451_._3_._peg_._1154 or 508451_._3_._peg_._1159 or 508451_._3_._peg_._2162).
- beta-D-Glucose 6-phosphate <-> D-fructose-6-phosphate in the cytosol. beta-D-Glucose 6-phosphate ketol-isomerase (EC 5.3.1.9), encoded by 508451_._3_._peg_._375.
- D-glucose-6-phosphate <-> beta-D-Glucose 6-phosphate in the cytosol. alpha-D-Glucose 6-phosphate ketol-isomerase (EC 5.1.3.15, 5.3.1.9), encoded by 508451_._3_._peg_._375.
- NAD + Phosphate + Glyceraldehyde3-phosphate <-> NADH + H+ + 1,3-Bisphospho-D-glycerate in the cytosol. D-Glyceraldehyde-3-phosphate:NAD+ oxidoreductase(phosphorylating) (EC 1.2.1.12, 1.2.1.59), encoded by 508451_._3_._peg_._262.
- ATP + 3-Phosphoglycerate <-> ADP + 1,3-Bisphospho-D-glycerate in the cytosol. ATP:3-phospho-D-glycerate 1-phosphotransferase (EC 2.7.2.3), encoded by 508451_._3_._peg_._263.
- Oxaloacetate + GTP -> CO2 + GDP + Phosphoenolpyruvate in the cytosol. GTP:oxaloacetate carboxy-lyase (adding GTP;phosphoenolpyruvate-forming) (EC 4.1.1.32), encoded by 508451_._3_._peg_._292.
- NAD + L-Lactate <-> NADH + Pyruvate + H+ in the cytosol. (S)-Lactate:NAD+ oxidoreductase (EC 1.1.1.27), encoded by (508451_._3_._peg_._1066 or 508451_._3_._peg_._1561 or 508451_._3_._peg_._1606 or 508451_._3_._peg_._689) or (508451_._3_._peg_._1066 or 508451_._3_._peg_._1561 or 508451_._3_._peg_._1606 or 508451_._3_._peg_._689).
- Glyceraldehyde3-phosphate <-> Glycerone-phosphate in the cytosol. D-glyceraldehyde-3-phosphate aldose-ketose-isomerase (EC 5.3.1.1), encoded by 508451_._3_._peg_._264.
- H2O + Arbutin-6P -> Quinol + beta-D-Glucose 6-phosphate in the cytosol. Arbutin 6-phosphate glucohydrolase (EC 3.2.1.86), encoded by (508451_._3_._peg_._1148 or 508451_._3_._peg_._1154 or 508451_._3_._peg_._1159 or 508451_._3_._peg_._2162) or (508451_._3_._peg_._1148 or 508451_._3_._peg_._1154 or 508451_._3_._peg_._1159 or 508451_._3_._peg_._2162).
- 2-Phospho-D-glycerate <-> 3-Phosphoglycerate in the cytosol. 2-Phospho-D-glycerate 2,3-phosphomutase (EC 5.4.2.1, 5.4.2.11, 5.4.2.12), encoded by 508451_._3_._peg_._1002 or 508451_._3_._peg_._1183.
- NAD + Ethanol <-> NADH + H+ + Acetaldehyde in the cytosol. Ethanol:NAD+ oxidoreductase (EC 1.1.1.1, 1.1.1.71), encoded by (508451_._3_._peg_._1632 or 508451_._3_._peg_._1960 or 508451_._3_._peg_._2352) or (508451_._3_._peg_._1632 or 508451_._3_._peg_._1960 or 508451_._3_._peg_._2352).
- Glucose-1-phosphate <-> D-glucose-6-phosphate in the cytosol. alpha-D-Glucose 1-phosphate 1,6-phosphomutase (EC 5.4.2.2, 5.4.2.5), encoded by 508451_._3_._peg_._1128.
- D-Glucose <-> beta-D-Glucose in the cytosol. D-glucose 1-epimerase (EC 5.1.3.3), encoded by 508451_._3_._peg_._250.